One subsystem of SRR9220135.asm1 (Gibbons-Lab/2021_microbiome_course_data), a genome-scale metabolic model of an organism or community that the file does not name: 7 reactions and 12 genes.
The model file names no subsystems; reactions are grouped by the subsystem or pathway that their identifiers have in BiGG, VMH, KEGG or MetaCyc, so a group may be only a fragment of its pathway.

reaction | equation | compartment | EC | gene rule | PMID
Acetyl CoA C acyltransferase  decanoyl CoA | Acetyl-CoA + Decanoyl CoA <=> 3-Oxododecanoyl-CoA + CoA | cytosol | 2.3.1.16 | k141_99_90 | -
Acetyl CoA C acyltransferase  dodecanoyl CoA | Acetyl-CoA + Dodecanoyl CoA n C120CoA <=> 3-Oxotetradecanoyl-CoA + CoA | cytosol | - | k141_99_90 | -
Acyl CoA dehydrogenase  decanoyl CoA | Decanoyl CoA + NAD+ <=> Trans-Dec-2-enoyl-CoA + H+ + NADH | cytosol | 1.3.99.3 | k141_308_72 | -
Acyl CoA dehydrogenase  dodecanoyl CoA | Dodecanoyl CoA n C120CoA + NAD+ <=> H+ + NADH + Trans Dodec 2 enoyl CoA | cytosol | - | k141_308_72 | -
3 hydroxyacyl CoA dehydratase  3 hydroxydodecanoyl CoA | (S)-3-Hydroxydodecanoyl-CoA <=> H2O + Trans Dodec 2 enoyl CoA | cytosol | 4.2.1.17, 4.2.1.74 | k141_134_5 or k141_28_6 | -
Acyl-CoA dehydrogenase (hexadecanoyl-CoA) | NAD+ + Palmitoyl-CoA (n-C16:0CoA) <=> H+ + Trans-Hexadec-2-enoyl-CoA + NADH | cytosol | - | k141_273_80 or k141_308_72 | -
B-ketoacyl synthetase (n-C14:0) | Acetyl-CoA + 17 H+ + 6 Malonyl CoA + 12 NADPH => 6 CO2 + 7 CoA + 5 H2O + 12 NADP+ + Tetradecanoate (n-C14:0) | cytosol | 2.3.1.41 | (k141_245_50 and k141_245_52 and k141_245_53 and k141_245_54 and k141_281_35) or (k141_245_50 and k141_245_52 and k141_245_53 and k141_245_54 and k141_255_78 and k141_35_46) | -

Genes: k141_99_90, k141_308_72, k141_273_80, k141_134_5, k141_28_6, k141_245_50, k141_245_52, k141_245_53, k141_245_54, k141_281_35, k141_255_78, k141_35_46

Subsystem: Lipids